BF_SR (itsamit/BovineGut): Pyrimidine metabolism
Organism: an organism or community that the file does not name
89 reactions and 77 genes.
The model file names no subsystems; reactions are grouped by the subsystem or pathway that their identifiers have in BiGG, VMH, KEGG or MetaCyc, so a group may be only a fragment of its pathway.

- CMP + ATP + H+ ⇌ CDP + ADP in the c0sr. ATP:CMP phosphotransferase (EC 2.7.4.14, 2.7.4.25), encoded by fig|6666666.1104745.peg.923 or fig|6666666.1104745.peg.2920 or fig|6666666.1104745.peg.239.
- ATP + CDP ⇌ ADP + CTP in the c0sr. ATP CDP phosphotransferase (EC 2.7.4.6), encoded by fig|6666666.1104745.peg.2460.
- trdrd + CTP → trdox + H2O + dCTP in the c0sr. 2 Deoxyuridine 5 triphosphate oxydized thioredoxin 2 oxidoreductase (EC 1.17.4.2), encoded by fig|6666666.1104745.peg.2579 or fig|6666666.1104745.peg.2367.
- dCDP + ATP ⇌ dCTP + ADP in the c0sr. ATP dCDP phosphotransferase (EC 2.7.4.6), encoded by fig|6666666.1104745.peg.2460.
- 2 H2O + dCTP ⇌ PPi + NH3 + H+ + dUMP in the c0sr. dCTP aminohydrolase (dUMP-forming) (EC 3.5.4.30), encoded by fig|6666666.1104745.peg.2585.
- ATP + H+ + dUMP ⇌ ADP + dUDP in the c0sr. ATP dUMP phosphotransferase (EC 2.7.4.4, 2.7.4.9), encoded by fig|6666666.1104745.peg.1130 or fig|6666666.1104745.peg.632.
- dUDP + ATP ⇌ dUTP + ADP in the c0sr. ATP dUDP phosphotransferase (EC 2.7.4.6), encoded by fig|6666666.1104745.peg.2460.
- H2O + dUTP → PPi + 2 H+ + dUMP in the c0sr. dUTP nucleotidohydrolase (EC 3.6.1.19, 3.6.1.23), encoded by fig|6666666.1104745.peg.1683 or fig|6666666.1104745.peg.1449.
- H2O + dUMP → Phosphate + Deoxyuridine in the c0sr. 2 Deoxyuridine 5 monophosphate phosphohydrolase (EC 3.1.3.5), encoded by fig|6666666.1104745.peg.1240.
- Phosphate + Deoxyuridine ⇌ Uracil + deoxyribose-1-phosphate in the c0sr. deoxyuridine:orthophosphate 2-deoxy-D-ribosyltransferase (EC 2.4.2.1, 2.4.2.23, 2.4.2.3), encoded by fig|6666666.1104745.peg.1167 or fig|6666666.1104745.peg.2584.
- Uracil + PRPP → PPi + H+ + UMP in the c0sr. UMP diphosphate phospho alpha D ribosyltransferase (EC 2.4.2.9), encoded by (fig|6666666.1104745.peg.1701) and (fig|6666666.1104745.peg.2682).
- H2O + UMP → Uridine + Phosphate in the c0sr. Uridine 5'-monophosphate phosphohydrolase (EC 3.1.3.5), encoded by fig|6666666.1104745.peg.1240.
- Phosphate + Uridine ⇌ Uracil + Ribose 1-phosphate in the c0sr. Uridine phosphate alpha D ribosyltransferase (EC 2.4.2.2, 2.4.2.3), encoded by fig|6666666.1104745.peg.2584.
- Phosphate + Cytidine ⇌ Cytosine + Ribose 1-phosphate in the c0sr. Cytidine:orthophosphate alpha-D-ribosyltransferase (EC 2.4.2.2), encoded by fig|6666666.1104745.peg.2584.
- GTP + Uridine ⇌ GDP + H+ + UMP in the c0sr. GTP:uridine 5'-phosphotransferase (EC 2.7.1.48), encoded by fig|6666666.1104745.peg.408.
- ATP + H+ + UMP ⇌ ADP + UDP in the c0sr. ATP UMP phosphotransferase (EC 2.7.4.14, 2.7.4.22, 2.7.4.4), encoded by fig|6666666.1104745.peg.1130 or fig|6666666.1104745.peg.1660 or fig|6666666.1104745.peg.632.
- ATP + Uridine ⇌ ADP + H+ + UMP in the c0sr. ATP:uridine 5'-phosphotransferase (EC 2.7.1.48), encoded by fig|6666666.1104745.peg.408.
- ITP + Uridine ⇌ H+ + IDP + UMP in the c0sr. ITP:uridine 5'-phosphotransferase (EC 2.7.1.48), encoded by fig|6666666.1104745.peg.408.
- Cytidine + ITP ⇌ CMP + H+ + IDP in the c0sr. ITP:cytidine 5'-phosphotransferase (EC 2.7.1.48), encoded by fig|6666666.1104745.peg.239 or fig|6666666.1104745.peg.923 or fig|6666666.1104745.peg.2920.
- 5-10-Methylenetetrahydrofolate + dUMP + FADH2 → FAD + Tetrahydrofolate + dTMP in the c0sr. 5,10-methylenetetrahydrofolate,NADPH:dUMP C-methyltransferase (EC 2.1.1.148), no gene assigned.
- dTMP + H2O → Thymidine + Phosphate in the c0sr. Thymidylate 5'-phosphohydrolase (EC 3.1.3.35, 3.1.3.5), encoded by fig|6666666.1104745.peg.1240.
- ATP + H+ + dTMP ⇌ ADP + dTDP in the c0sr. ATP:dTMP phosphotransferase (EC 2.7.4.12, 2.7.4.13, 2.7.4.9), encoded by fig|6666666.1104745.peg.1552.
- ATP + dTDP ⇌ ADP + TTP in the c0sr. ATP dTDP phosphotransferase (EC 2.7.4.6), encoded by fig|6666666.1104745.peg.2460.
- NADPH + H+ + trdox ⇌ NADP + trdrd in the c0sr. NADPH oxidized thioredoxin oxidoreductase (EC 1.6.4.5, 1.8.1.9), encoded by fig|6666666.1104745.peg.485 or fig|6666666.1104745.peg.2730.
- UTP + trdrd → H2O + dUTP + trdox in the c0sr. 2 Deoxyuridine 5 triphosphate oxydized thioredoxin 2 oxidoreductase (EC 1.17.4.2), encoded by fig|6666666.1104745.peg.2579 or fig|6666666.1104745.peg.2367.
- ATP + NH3 + UTP ⇌ ADP + Phosphate + CTP + 2 H+ in the c0sr. UTP:ammonia ligase(ADP-forming) (EC 6.3.4.2), encoded by fig|6666666.1104745.peg.1182 or fig|6666666.1104745.peg.2879.
- dCMP + ATP + H+ ⇌ ADP + dCDP in the c0sr. ATP dCMP phosphotransferase (EC 2.7.4.14, 2.7.4.25), encoded by fig|6666666.1104745.peg.239 or fig|6666666.1104745.peg.2920 or fig|6666666.1104745.peg.923.
- H2O + dCMP → Deoxycytidine + Phosphate in the c0sr. 2'-Deoxycytidine 5'-monophosphate phosphohydrolase (EC 3.1.3.-, 3.1.3.5), encoded by fig|6666666.1104745.peg.1240.
- H2O + H+ + Deoxycytidine → Deoxyuridine + NH3 in the c0sr. Deoxycytidine aminohydrolase (EC 3.5.4.14, 3.5.4.5), encoded by fig|6666666.1104745.peg.2585 or fig|6666666.1104745.peg.1203.
- H2O + H+ + dCMP → dUMP + NH3 in the c0sr. dCMP aminohydrolase (EC 3.5.4.12), encoded by fig|6666666.1104745.peg.2160.
- S-Dihydroorotate + H2O ⇌ N-Carbamoyl-L-aspartate + H+ in the c0sr. (S)-Dihydroorotate amidohydrolase (EC 3.5.2.3), encoded by fig|6666666.1104745.peg.2841.
- H2O + CMP → Phosphate + Cytidine in the c0sr. Cytidine-5'-monophosphate phosphohydrolase (EC 3.1.3.5, 3.1.3.91), encoded by fig|6666666.1104745.peg.1240.
- GTP + Cytidine ⇌ GDP + CMP + H+ in the c0sr. GTP:cytidine 5'-phosphotransferase (EC 2.7.1.-, 2.7.1.48), encoded by fig|6666666.1104745.peg.408.
- ATP + Cytidine ⇌ ADP + CMP + H+ in the c0sr. ATP:cytidine 5'-phosphotransferase (EC 2.7.1.-, 2.7.1.213, 2.7.1.48), encoded by fig|6666666.1104745.peg.408.
- UTP + Cytidine ⇌ UDP + CMP + H+ in the c0sr. UTP:cytidine 5'-phosphotransferase (EC 2.7.1.48), encoded by fig|6666666.1104745.peg.408.
- H2O + H+ + Cytidine → NH3 + Uridine in the c0sr. Cytidine aminohydrolase (EC 3.5.4.5), encoded by fig|6666666.1104745.peg.2585 or fig|6666666.1104745.peg.1203.
- H2O + 2 ATP + L-Glutamine + H2CO3 → 2 ADP + Phosphate + L-Glutamate + 2 H+ + Carbamoylphosphate in the c0sr. hydrogen carbonate L glutamine amido ligase ADP forming carbamate phosphorylating (EC 6.3.5.5), encoded by (fig|6666666.1104745.peg.2842) and (fig|6666666.1104745.peg.2843).
- L-Aspartate + Carbamoylphosphate → Phosphate + H+ + N-Carbamoyl-L-aspartate in the c0sr. Carbamoyl-phosphate:L-aspartate carbamoyltransferase (EC 2.1.3.2), encoded by fig|6666666.1104745.peg.2840.
- ATP + UDP ⇌ ADP + UTP in the c0sr. ATP UDP phosphotransferase (EC 2.7.4.6), encoded by fig|6666666.1104745.peg.2460.
- H2O + ATP + L-Glutamine + UTP → ADP + Phosphate + L-Glutamate + CTP + 2 H+ in the c0sr. UTP L glutamine amido ligase ADP forming (EC 6.3.4.2), encoded by fig|6666666.1104745.peg.1182 or fig|6666666.1104745.peg.2879.
- NAD + S-Dihydroorotate ⇌ NADH + H+ + Orotate in the c0sr. (S)-dihydroorotate:NAD+ oxidoreductase (EC 1.3.1.14, 1.3.3.2), no gene assigned.
- Orotate + PRPP → PPi + H+ + Orotidylic acid in the c0sr. Orotidine 5 phosphate diphosphate phospho alpha D ribosyl transferase (EC 2.4.2.10), encoded by fig|6666666.1104745.peg.2847 or fig|6666666.1104745.peg.1621.
- Orotidylic acid + H+ → UMP + CO2 in the c0sr. orotidine 5 phosphate carboxy lyase UMP forming (EC 4.1.1.23), encoded by fig|6666666.1104745.peg.2846.
- ATP + CMP + H+ ⇌ ADP + CDP in the c0bf. ATP:CMP phosphotransferase (EC 2.7.4.14, 2.7.4.25), encoded by fig|6666666.1032887.peg.3747 or fig|6666666.1032887.peg.3614 or fig|6666666.1032887.peg.2024 or fig|6666666.1032887.peg.1134 or fig|6666666.1032887.peg.3589.
- dCMP + ATP + H+ ⇌ dCDP + ADP in the c0bf. ATP dCMP phosphotransferase (EC 2.7.4.14, 2.7.4.25), encoded by fig|6666666.1032887.peg.3614 or fig|6666666.1032887.peg.3747 or fig|6666666.1032887.peg.3589 or fig|6666666.1032887.peg.1134 or fig|6666666.1032887.peg.2024.
- H2O + dCMP → Deoxycytidine + Phosphate in the c0bf. 2'-Deoxycytidine 5'-monophosphate phosphohydrolase (EC 3.1.3.-, 3.1.3.5), encoded by fig|6666666.1032887.peg.3433 or fig|6666666.1032887.peg.3974.
- H2O + H+ + Deoxycytidine → NH3 + Deoxyuridine in the c0bf. Deoxycytidine aminohydrolase (EC 3.5.4.14, 3.5.4.5), encoded by fig|6666666.1032887.peg.1299 or fig|6666666.1032887.peg.3054.
- Deoxyuridine + ATP ⇌ ADP + H+ + dUMP in the c0bf. ATP:deoxyuridine 5'-phosphotransferase (EC 2.7.1.21), encoded by fig|6666666.1032887.peg.2035.
- 2 H2O + dCTP ⇌ PPi + NH3 + H+ + dUMP in the c0bf. dCTP aminohydrolase (dUMP-forming) (EC 3.5.4.30), encoded by fig|6666666.1032887.peg.1299.
- ATP + H+ + dUMP ⇌ dUDP + ADP in the c0bf. ATP dUMP phosphotransferase (EC 2.7.4.4, 2.7.4.9), encoded by fig|6666666.1032887.peg.3335 or fig|6666666.1032887.peg.1291.
- H2O + dUMP → Phosphate + Deoxyuridine in the c0bf. 2 Deoxyuridine 5 monophosphate phosphohydrolase (EC 3.1.3.5), encoded by fig|6666666.1032887.peg.3433 or fig|6666666.1032887.peg.3974.
- Phosphate + Deoxyuridine ⇌ Uracil + deoxyribose-1-phosphate in the c0bf. deoxyuridine:orthophosphate 2-deoxy-D-ribosyltransferase (EC 2.4.2.1, 2.4.2.23, 2.4.2.3), encoded by fig|6666666.1032887.peg.4025 or fig|6666666.1032887.peg.1067.
- Hydrouracil + NAD ⇌ Uracil + NADH + H+ in the c0bf. 5,6-Dihydrouracil:NAD+ oxidoreductase (EC 1.3.1.1), encoded by fig|6666666.1032887.peg.2375.
- Uracil + PRPP → PPi + H+ + UMP in the c0bf. UMP diphosphate phospho alpha D ribosyltransferase (EC 2.4.2.9), encoded by (fig|6666666.1032887.peg.1417) and unknown gene.
- H2O + UMP → Uridine + Phosphate in the c0bf. Uridine 5'-monophosphate phosphohydrolase (EC 3.1.3.5), encoded by fig|6666666.1032887.peg.3974 or fig|6666666.1032887.peg.3433.
- Phosphate + Uridine ⇌ Uracil + Ribose 1-phosphate in the c0bf. Uridine phosphate alpha D ribosyltransferase (EC 2.4.2.2, 2.4.2.3), encoded by fig|6666666.1032887.peg.4082 or fig|6666666.1032887.peg.557.
- GTP + Uridine ⇌ GDP + H+ + UMP in the c0bf. GTP:uridine 5'-phosphotransferase (EC 2.7.1.48), encoded by fig|6666666.1032887.peg.3843.
- ATP + H+ + UMP ⇌ ADP + UDP in the c0bf. ATP UMP phosphotransferase (EC 2.7.4.14, 2.7.4.22, 2.7.4.4), encoded by fig|6666666.1032887.peg.3335 or fig|6666666.1032887.peg.2638 or fig|6666666.1032887.peg.1291.
- ATP + Uridine ⇌ ADP + H+ + UMP in the c0bf. ATP:uridine 5'-phosphotransferase (EC 2.7.1.48), encoded by fig|6666666.1032887.peg.3843.
- ITP + Uridine ⇌ H+ + IDP + UMP in the c0bf. ITP:uridine 5'-phosphotransferase (EC 2.7.1.48), encoded by fig|6666666.1032887.peg.3843.
- Cytidine + ITP ⇌ CMP + H+ + IDP in the c0bf. ITP:cytidine 5'-phosphotransferase (EC 2.7.1.48), encoded by fig|6666666.1032887.peg.1134 or fig|6666666.1032887.peg.3589 or fig|6666666.1032887.peg.2024 or fig|6666666.1032887.peg.3614 or fig|6666666.1032887.peg.3747.
- 5-10-Methylenetetrahydrofolate + dUMP → dTMP + Dihydrofolate in the c0bf. 5,10-Methylenetetrahydrofolate:dUMP C-methyltransferase (EC 2.1.1.45), encoded by fig|6666666.1032887.peg.3037.
- dTMP + H2O → Thymidine + Phosphate in the c0bf. Thymidylate 5'-phosphohydrolase (EC 3.1.3.35, 3.1.3.5), encoded by fig|6666666.1032887.peg.3433 or fig|6666666.1032887.peg.3974.
- ATP + Thymidine ⇌ ADP + H+ + dTMP in the c0bf. ATP:thymidine 5'-phosphotransferase (EC 2.7.1.21), encoded by fig|6666666.1032887.peg.2035.
- H+ + ATP + dTMP → dTDP + ADP in the c0bf. ATP:dTMP phosphotransferase (EC 2.7.4.12, 2.7.4.13, 2.7.4.9), encoded by unknown gene.
- H2O + H+ + dCMP → dUMP + NH3 in the c0bf. dCMP aminohydrolase (EC 3.5.4.12), encoded by fig|6666666.1032887.peg.1416.
- S-Dihydroorotate + H2O ⇌ N-Carbamoyl-L-aspartate + H+ in the c0bf. (S)-Dihydroorotate amidohydrolase (EC 3.5.2.3), encoded by fig|6666666.1032887.peg.3120.
- 2',3'-Cyclic CMP + H2O → 3'-CMP + H+ in the c0bf. 2',3'-Cyclic CMP 3'-nucleotidohydrolase (EC 3.1.4.16), encoded by fig|6666666.1032887.peg.1967.
- H2O + CMP → Phosphate + Cytidine in the c0bf. Cytidine-5'-monophosphate phosphohydrolase (EC 3.1.3.5, 3.1.3.91), encoded by fig|6666666.1032887.peg.3974 or fig|6666666.1032887.peg.3433.
- GTP + Cytidine ⇌ GDP + CMP + H+ in the c0bf. GTP:cytidine 5'-phosphotransferase (EC 2.7.1.-, 2.7.1.48), encoded by fig|6666666.1032887.peg.3843.
- ATP + Cytidine ⇌ ADP + CMP + H+ in the c0bf. ATP:cytidine 5'-phosphotransferase (EC 2.7.1.-, 2.7.1.213, 2.7.1.48), encoded by fig|6666666.1032887.peg.3843.
- UTP + Cytidine ⇌ UDP + CMP + H+ in the c0bf. UTP:cytidine 5'-phosphotransferase (EC 2.7.1.48), encoded by fig|6666666.1032887.peg.3843.
- H2O + H+ + Cytidine → NH3 + Uridine in the c0bf. Cytidine aminohydrolase (EC 3.5.4.5), encoded by fig|6666666.1032887.peg.1299 or fig|6666666.1032887.peg.3054.
- 2',3'-Cyclic UMP + H2O → 3'-UMP + H+ in the c0bf. 2',3'-Cyclic UMP 3'-nucleotidohydrolase (EC 3.1.4.16), encoded by fig|6666666.1032887.peg.1967.
- UppppU + H2O → UTP + H+ + UMP in the c0bf. P1 P4 bis5 uridyl tetraphosphate uridylohydrolase (EC 3.6.1.17), encoded by fig|6666666.1032887.peg.4021 or fig|6666666.1032887.peg.2514.
- H2O + ATP + L-Glutamine + UTP → ADP + Phosphate + L-Glutamate + CTP + 2 H+ in the c0bf. UTP L glutamine amido ligase ADP forming (EC 6.3.4.2), encoded by fig|6666666.1032887.peg.1678 or fig|6666666.1032887.peg.2480.
- trdrd + CTP → dCTP + trdox + H2O in the c0bf. 2 Deoxyuridine 5 triphosphate oxydized thioredoxin 2 oxidoreductase (EC 1.17.4.2), encoded by fig|6666666.1032887.peg.3230 or fig|6666666.1032887.peg.2443 or fig|6666666.1032887.peg.3231.
- NADPH + H+ + trdox ⇌ NADP + trdrd in the c0bf. NADPH oxidized thioredoxin oxidoreductase (EC 1.6.4.5, 1.8.1.9), encoded by fig|6666666.1032887.peg.3549.
- UTP + trdrd → dUTP + H2O + trdox in the c0bf. 2 Deoxyuridine 5 triphosphate oxydized thioredoxin 2 oxidoreductase (EC 1.17.4.2), encoded by fig|6666666.1032887.peg.2443 or fig|6666666.1032887.peg.3230 or fig|6666666.1032887.peg.3231.
- H2O + dUTP → PPi + 2 H+ + dUMP in the c0bf. dUTP nucleotidohydrolase (EC 3.6.1.19, 3.6.1.23), encoded by fig|6666666.1032887.peg.1079 or fig|6666666.1032887.peg.4032.
- ATP + NH3 + UTP ⇌ ADP + Phosphate + CTP + 2 H+ in the c0bf. UTP:ammonia ligase(ADP-forming) (EC 6.3.4.2), encoded by fig|6666666.1032887.peg.1678 or fig|6666666.1032887.peg.2480.
- H2O + 2 ATP + L-Glutamine + H2CO3 → 2 ADP + Phosphate + L-Glutamate + 2 H+ + Carbamoylphosphate in the c0bf. hydrogen carbonate L glutamine amido ligase ADP forming carbamate phosphorylating (EC 6.3.5.5), encoded by (fig|6666666.1032887.peg.1297 or fig|6666666.1032887.peg.3179) and (fig|6666666.1032887.peg.3178).
- L-Aspartate + Carbamoylphosphate → Phosphate + H+ + N-Carbamoyl-L-aspartate in the c0bf. Carbamoyl-phosphate:L-aspartate carbamoyltransferase (EC 2.1.3.2), encoded by fig|6666666.1032887.peg.942 or fig|6666666.1032887.peg.941.
- H2O + Hydrouracil → 3-Ureidopropanoate + H+ in the c0bf. 5,6-Dihydrouracil amidohydrolase (EC 3.5.2.2), encoded by fig|6666666.1032887.peg.253 or fig|6666666.1032887.peg.987.
- Dihydrothymine + NAD ⇌ Thymine + NADH + H+ in the c0bf. 5,6-Dihydrothymine:NAD+ oxidoreductase (EC 1.3.1.1), encoded by fig|6666666.1032887.peg.2375.
- H2O + Dihydrothymine → 3-Ureidoisobutyrate + H+ in the c0bf. 5,6-Dihydrothymine amidohydrolase (EC 3.5.2.2), encoded by fig|6666666.1032887.peg.987 or fig|6666666.1032887.peg.253.
- NAD + S-Dihydroorotate ⇌ NADH + H+ + Orotate in the c0bf. (S)-dihydroorotate:NAD+ oxidoreductase (EC 1.3.1.14, 1.3.3.2), no gene assigned.
- Orotate + PRPP → PPi + H+ + Orotidylic acid in the c0bf. Orotidine 5 phosphate diphosphate phospho alpha D ribosyl transferase (EC 2.4.2.10), encoded by fig|6666666.1032887.peg.3152 or fig|6666666.1032887.peg.3912 or fig|6666666.1032887.peg.2703.
- Orotidylic acid + H+ → UMP + CO2 in the c0bf. orotidine 5 phosphate carboxy lyase UMP forming (EC 4.1.1.23), encoded by fig|6666666.1032887.peg.3151.